One subsystem of UTI89 (PaulineGHG/aucomana), a genome-scale metabolic model of an organism or community that the file does not name: 5 reactions and 3 genes.

reaction | equation | compartment | EC | gene rule | PMID
Adenosyl cobinamide kinase | adenosylcobinamide + ATP → H+ + adenosyl-cobinamide phosphate + ADP | cytosol | - | UTI89_C2231 | -
Adenosyl cobinamide phosphate guanyltransferase | GTP + H+ + adenosyl-cobinamide phosphate → diphosphate + adenosylcobinamide-GDP | cytosol | - | UTI89_C2231 | -
RXN-19338 | a [reduced flavoprotein] + 2 [corrinoid adenosyltranferase]-cob(II)inamide → an [oxidized flavoprotein] + 2 H+ + 2 [corrinoid adenosyltranferase]-cob(I)inamide | cytosol | - | - | -
ethanolamine utilization cobalamin adenosyltransferase | 2 ATP + 2 [corrinoid adenosyltranferase]-cob(I)inamide → 2 adenosylcobinamide + 2 triphosphate + 2 a | cytosol | - | (UTI89_C1538) or (UTI89_C2783) | -
ethanolamine utilization cobalamin adenosyltransferase | cob(II)inamide + a → [corrinoid adenosyltranferase]-cob(II)inamide | cytosol | - | (UTI89_C1538) or (UTI89_C2783) | -

Subsystem: adenosylcobinamide-GDP salvage from cobinamide I